One subsystem of Pelethosoma_sp944332155_corn_gapFilled_adapted (ParkinsonLab/Chicken_microbiome), a genome-scale metabolic model of an organism or community that the file does not name: 3 reactions and 1 gene.

1. 3-oxoadipate:NAD+ oxidoreductase, EC 1.3.1.32
   H+ + NADH + Maleylacetate -> NAD + 3-Oxoadipate  (cytosol)
   Genes: k141_42_3164_1737
   KEGG R02988; MetaNetX MNXR107871

2. 3-oxoadipate:NADP+ oxidoreductase, EC 1.3.1.32
   H+ + NADPH + Maleylacetate -> NADP + 3-Oxoadipate  (cytosol)
   Genes: k141_42_3164_1737
   KEGG R02989; MetaNetX MNXR107872

3. maleylacetate reductase, EC 1.3.1.32
   H+ + NADH + 5-Methylmaleylacetate -> NAD + 2-Methyl-3-oxoadipate  (cytosol)
   Genes: k141_42_3164_1737

Subsystem: 2,4,5-trichlorophenoxyacetate degradation